Model Exported from COBRA Toolbox (emilpaulitz/PCM): cytokinin biosynthesis
Organism: an organism or community that the file does not name
9 reactions and 1 gene.

1. dimethylallyl-diphosphate:ATP dimethylallyltransferase (R08051), EC 2.5.1.112
   Adenosine 5-triphosphate + 4 H+, proton + Dimethylallyl_diphosphate + 0.885201 prot_G00400 → Diphosphate, Pyrophosphate + N6-Prenyladenosine 5'-triphosphate  (chloroplast)
   Genes: ATCol_0_1G32660

2. dimethylallyl-diphosphate:ADP dimethylallyltransferase (R08052), EC 2.5.1.112
   Adenosine 5-diphosphate + 3 H+, proton + Dimethylallyl_diphosphate + 0.826786 prot_G00400 → Diphosphate, Pyrophosphate + N6-Prenyladenosine 5'-diphosphate  (chloroplast)
   Genes: ATCol_0_1G32660

3. isopentenyladenosine-5'-diphosphate,NADPH---hemoprotein reductase:oxygen oxidoreductase (trans-zeatin-riboside-diphosphate-forming) (R08054), EC 1.14.13.-
   O2, oxygen + H+, proton + [Reduced NADPH---hemoprotein reductase] + N6-Prenyladenosine 5'-diphosphate + 0.448643 prot_standard → H2O, water + [Oxidized NADPH---hemoprotein reductase] + trans-Zeatin riboside diphosphate  (chloroplast)

4. isopentenyladenosine-5'-diphosphate,NADPH---hemoprotein reductase:oxygen oxidoreductase (trans-zeatin-riboside-diphosphate-forming) (reversible) (R08054_REV), EC 1.14.13.-
   H2O, water + [Oxidized NADPH---hemoprotein reductase] + trans-Zeatin riboside diphosphate + 0.448643 prot_standard → O2, oxygen + H+, proton + [Reduced NADPH---hemoprotein reductase] + N6-Prenyladenosine 5'-diphosphate  (chloroplast)

5. trans-Zeatin riboside diphosphate dephosphorylation (reversible) (R08064_REV)
   Orthophosphate + 2 H+, proton + trans-Zeatin riboside monophosphate + 0.448643 prot_standard → H2O, water + trans-Zeatin riboside diphosphate  (chloroplast)

6. trans-Zeatin riboside diphosphate dephosphorylation (R08064)
   H2O, water + trans-Zeatin riboside diphosphate + 0.448643 prot_standard → Orthophosphate + 2 H+, proton + trans-Zeatin riboside monophosphate  (chloroplast)

7. trans-Zeatin riboside monophosphate dephosphorylation (reversible) (R08070_REV)
   Orthophosphate + 2 H+, proton + trans-Zeatin riboside + 0.448643 prot_standard → H2O, water + trans-Zeatin riboside monophosphate  (chloroplast)

8. trans-Zeatin riboside monophosphate dephosphorylation (R08070)
   H2O, water + trans-Zeatin riboside monophosphate + 0.448643 prot_standard → Orthophosphate + 2 H+, proton + trans-Zeatin riboside  (chloroplast)

9. trans-zeatin riboside transporter, precursor for zeatin/cytokininin production (Tr_tZrib)
   trans-Zeatin riboside [chloroplast] → trans-Zeatin riboside [cytosol]